One subsystem of 1496.0 (lanl/friendlyNets), a genome-scale metabolic model of Clostridioides difficile: 7 reactions and 8 genes.
The model file names no subsystems; reactions are grouped by the subsystem or pathway that their identifiers have in BiGG, VMH, KEGG or MetaCyc, so a group may be only a fragment of its pathway.

1. Butanoyl-CoA:acetate CoA-transferase, EC 2.8.3.8
   Butyryl-CoA + Acetate ⇌ Butyrate + Acetyl-CoA  (cytosol)
   Genes: WP_003427066.1 or KNZ77_RS13200

2. ATP:butanoate 1-phosphotransferase, EC 2.7.2.7
   ATP + Butyrate ⇌ ADP + Butanoylphosphate  (cytosol)
   Genes: WP_003420702.1 or WP_262053814.1

3. butanoyl-CoA:phosphate butanoyltransferase, EC 2.3.1.19
   Phosphate + Butyryl-CoA ⇌ Butanoylphosphate + CoA  (cytosol)
   Genes: ptb

4. 4-Hydroxybutanoate:NAD+ oxidoreductase, EC 1.1.1.61, 1.2.1.16
   4-Hydroxybutanoate + NAD ⇌ 4-Oxobutanoate + NADH + H+  (cytosol)
   Genes: WP_262053822.1

5. Acetoacetate:CoA ligase (AMP-forming), EC 6.2.1.16
   ATP + CoA + Acetoacetate → PPi + AMP + H+ + Acetoacetyl-CoA  (cytosol)
   Genes: WP_262053551.1

6. Vinylacetyl-CoA delta3-delta2-isomerase, EC 5.3.3.3
   3-Butenoyl-CoA ⇌ Crotonyl-CoA  (cytosol)
   Genes: WP_107618641.1

7. 4-hydroxybutanoate:NADP+ oxidoreductase, EC 1.1.1.-, 1.1.1.co, 1.2.1.16
   NADP + 4-Hydroxybutanoate → NADPH + H+ + 4-Oxobutanoate  (cytosol)

Subsystem: Butanoate metabolism